C_beijerinckii_13821 (DriesClose/Validation-PaRMMoSaHN): genome-scale metabolic model of an organism or community that the file does not name (continued)
- NAD salvage pathway IV (from nicotinamide riboside): 3, 1
- pyridoxal 5'-phosphate salvage I: 3, 1
- pyridoxal 5'-phosphate salvage II (plants): 3, 1
- ethylene biosynthesis I (plants): 3, 3
- lactate biosynthesis (archaea): 3, 4
- protocatechuate degradation I (meta-cleavage pathway): 3, 6
- PWY-8443: 3, 6
- L-serine degradation: 3, 2
- sulfolactate degradation II: 3, 4
- tetracenomycin C biosynthesis: 3, 4
- curacin A biosynthesis: 3, 4
- acetate conversion to acetyl-CoA: 3, 0
- lupulone and humulone biosynthesis: 3, 0
- colupulone and cohumulone biosynthesis: 3, 0
- adlupulone and adhumulone biosynthesis: 3, 0
- PWY-8328: 3, 0
- acetoacetate degradation (to acetyl CoA): 3, 4
- ketolysis: 3, 3
- 2-deoxy-D-ribose degradation II: 3, 3
- L-ornithine biosynthesis II: 3, 2
- L-glutamine biosynthesis I: 3, 1
- glutaminyl-tRNAgln biosynthesis via transamidation: 3, 4
- D-galactarate degradation II: 3, 4
- L-asparagine degradation II: 3, 1
- glutathione-peroxide redox reactions: 3, 2
- mycolyl-arabinogalactan-peptidoglycan complex biosynthesis: 3, 3
- UDP-alpha-D-galactose biosynthesis: 3, 3
- trehalose degradation II (cytosolic): 3, 1
- trehalose degradation IV: 3, 1
- UDP-N-acetyl-alpha-D-mannosaminouronate biosynthesis: 3, 2
- trans-4-hydroxy-L-proline degradation I: 3, 5
- ectoine biosynthesis: 3, 4
- norspermidine biosynthesis: 3, 4
- dipicolinate biosynthesis: 3, 6
- oxalate degradation VI: 3, 3
- dissimilatory sulfate reduction I (to hydrogen sufide)): 3, 3
- PWY1ZNC-1: 3, 3
- sulfite oxidation III: 3, 3
- assimilatory sulfate reduction II: 3, 3
- 5,6-dimethylbenzimidazole biosynthesis I (aerobic): 3, 2
- L-ornithine degradation II (Stickland reaction): 3, 3
- L-arginine degradation IV (arginine decarboxylase/agmatine deiminase pathway): 3, 5
- putrescine biosynthesis II: 3, 5
- S-methyl-5-thio-alpha-D-ribose 1-phosphate degradation II: 3, 8
- S-methyl-5-thio-alpha-D-ribose 1-phosphate degradation III: 3, 8
- 2-aminoethylphosphonate biosynthesis: 3, 2
- L-tyrosine degradation IV (to 4-methylphenol): 3, 5
- L-tyrosine degradation I: 3, 4
- L-histidine degradation V: 3, 6
- sucrose degradation VII (sucrose 3-dehydrogenase): 3, 2
- sucrose degradation I (sucrose phosphotransferase): 3, 2
- CMP-legionaminate biosynthesis I: 3, 2
- PWY3O-1743: 3, 2
- beta-(1,4)-mannan degradation: 3, 2
- beta-1,4-D-mannosyl-N-acetyl-D-glucosamine degradation: 3, 2
- phosphatidate biosynthesis (yeast): 3, 2
- L-cysteine biosynthesis IX (Trichomonas vaginalis): 3, 4
- putrescine degradation IV: 3, 3
- putrescine degradation V: 3, 3
- 2,4-dinitrotoluene degradation: 3, 3
- formate assimilation into 5,10-methylenetetrahydrofolate: 3, 2
- glycine betaine degradation II (mammalian): 3, 2
- aliphatic glucosinolate biosynthesis, side chain elongation cycle: 3, 1
- type IV lipoteichoic acid biosynthesis (S. pneumoniae): 3, 2
- cell-surface glycoconjugate-linked phosphocholine biosynthesis: 3, 2
- D-glucosaminate degradation: 3, 2
- L-alanine biosynthesis I: 3, 1
- N-acetylneuraminate and N-acetylmannosamine degradation II: 3, 1
- phosphopantothenate biosynthesis III (archaebacteria): 3, 2
- L-threonine biosynthesis: 3, 2
- ribitol degradation: 3, 3
- trehalose biosynthesis IV: 3, 3
- stellatic acid biosynthesis: 3, 1
- L-tyrosine biosynthesis II: 3, 4
- L-tyrosine biosynthesis III: 3, 4
- nicotinate degradation III: 3, 8
- methylglyoxal degradation I: 3, 1
- L-idonate degradation: 3, 6
- D-glucarate degradation I: 3, 2
- testosterone and androsterone degradation to androstendione: 3, 1
- chlorogenic acid biosynthesis I: 3, 2
- curcuminoid biosynthesis: 3, 2
- coumarins biosynthesis (engineered): 3, 2
- avenanthramide biosynthesis: 3, 2
- PYR-TO-BUT-NADPH: 3, 5
- L-arginine degradation VIII (arginine oxidase pathway): 3, 7
- betalamic acid biosynthesis: 3, 1
- retinoate biosynthesis I: 3, 6
- beta-alanine biosynthesis I: 3, 4
- 4-coumarate degradation (aerobic): 3, 4
- trans-caffeate degradation (aerobic): 3, 4
- salicortin biosynthesis: 3, 3
- L-lysine degradation IV: 3, 7
- dTDP-4-O-demethyl-beta-L-noviose biosynthesis: 3, 6
- dTDP-N-acetylthomosamine biosynthesis: 3, 7
- dTDP-L-daunosamine biosynthesis: 3, 6
- dTDP-sibirosamine biosynthesis: 3, 6
- allantoin degradation to ureidoglycolate I (urea producing): 3, 2
- amygdalin and prunasin degradation: 3, 1
- cyanide detoxification I: 3, 1
- cyanide degradation: 3, 1
- phosphopantothenate biosynthesis II: 3, 1
- 1,4-dichlorobenzene degradation: 3, 0
- gamma-hexachlorocyclohexane degradation: 3, 0
- resorcinol degradation: 3, 0
- pentachlorophenol degradation: 3, 0
- 4-nitrophenol degradation II: 3, 0
- 4-sulfocatechol degradation: 3, 0
- 3,5-dichlorocatechol degradation: 3, 0
- 4-chlorocatechol degradation: 3, 0
- 3-chlorocatechol degradation I (ortho): 3, 0
- 4,5-dichlorocatechol degradation: 3, 0
- 3,4,6-trichlorocatechol degradation: 3, 0
- chlorosalicylate degradation: 3, 0
- 2,4,6-trichlorophenol degradation: 3, 0
- 3-chlorocatechol degradation II (ortho): 3, 0
- 2,4,5-trichlorophenoxyacetate degradation: 3, 0
- 4-aminophenol degradation: 3, 0
- gamma-resorcylate degradation II: 3, 0
- gamma-resorcylate degradation I: 3, 0
- L-lysine degradation VI: 3, 2
- biotin biosynthesis from 8-amino-7-oxononanoate I: 3, 4
- siroheme biosynthesis: 3, 1
- factor 430 biosynthesis: 3, 1
- 6-hydroxymethyl-dihydropterin diphosphate biosynthesis II (Methanocaldococcus): 3, 1
- ergosterol biosynthesis I: 3, 4
- 24-epi-campesterol, fucosterol, and clionasterol biosynthesis (diatoms): 3, 4
- 4-amino-2-methyl-5-diphosphomethylpyrimidine biosynthesis: 3, 2
- adenosylcobinamide-GDP biosynthesis from cobyrinate a,c-diamide: 3, 2
- crotonyl-CoA/ethylmalonyl-CoA/hydroxybutyryl-CoA cycle (engineered): 3, 2
- menaquinol-8 biosynthesis: 3, 1
- menaquinol-7 biosynthesis: 3, 1
- menaquinol-9 biosynthesis: 3, 1
- menaquinol-6 biosynthesis: 3, 1
- menaquinol-10 biosynthesis: 3, 1
- menaquinol-11 biosynthesis: 3, 1
- menaquinol-12 biosynthesis: 3, 1
- menaquinol-13 biosynthesis: 3, 1
- menaquinol-4 biosynthesis I: 3, 1
- thioredoxin pathway: 3, 3
- PWY-8189: 3, 4
- PWY-8275: 3, 4
- glutathione-glutaredoxin redox reactions: 3, 1
- sulfoquinovose degradation I: 3, 5
- sulfoquinovose degradation VI: 3, 5
- lychnose and isolychnose biosynthesis: 2, 2
- stellariose and mediose biosynthesis: 2, 2
- PWY2B4Q-9: 2, 28
- arsenate detoxification III (mycothiol): 2, 38
- oleandomycin activation/inactivation: 2, 28
- arsenate detoxification II: 2, 38
- roxarsone degradation I: 2, 38
- PWY-8421: 2, 28
- PWY-8422: 2, 28
- PWY-8423: 2, 28
- PI-ABC-TRANS: 2, 31
- NA-F0F1ATPSYN: 2, 28
- CO2 fixation into oxaloacetate (anaplerotic): 2, 3
- flavin biosynthesis IV (mammalian): 2, 1
- L-methionine degradation I (to L-homocysteine): 2, 1
- 2'-deoxymugineic acid phytosiderophore biosynthesis: 2, 1
- S-adenosyl-L-methionine biosynthesis: 2, 1
- spermine biosynthesis: 2, 2
- aminopropylcadaverine biosynthesis: 2, 1
- spermidine biosynthesis III: 2, 3
- L-lactaldehyde degradation (aerobic): 2, 3
- methylglyoxal degradation VII: 2, 3
- L-malate degradation II: 2, 3
- methylgallate degradation: 2, 3
- hypoglycin biosynthesis: 2, 3
- acetate and ATP formation from acetyl-CoA I: 2, 2
- sulfoacetaldehyde degradation I: 2, 4
- pyruvate fermentation to acetate II: 2, 2
- L-glutamine degradation I: 2, 3
- L-glutamate biosynthesis I: 2, 3
- L-arabinose degradation III: 2, 6
- D-arabinose degradation III: 2, 4
- D-galacturonate degradation II: 2, 3
- D-glucarate degradation II: 2, 3
- D-glucuronate degradation II: 2, 3
- D-xylose degradation III: 2, 6
- D-xylose degradation V: 2, 6
- teichuronic acid biosynthesis (B. subtilis 168): 2, 5
- 3-dehydroquinate biosynthesis II (archaea): 2, 3
- spermidine biosynthesis II: 2, 3
- grixazone biosynthesis: 2, 3
- L-methionine biosynthesis IV: 2, 3
- cremeomycin biosynthesis: 2, 3
- PWY-6559-2: 2, 3
- L-asparagine biosynthesis I: 2, 1
- L-glutamate degradation IX (via 4-aminobutanoate): 2, 2
- glutathione biosynthesis: 2, 1
- ophthalmate biosynthesis: 2, 1
- sulfate activation for sulfonation: 2, 2
- assimilatory sulfate reduction III: 2, 2
- selenate reduction: 2, 2
- sulfite oxidation II: 2, 2
- N-3-oxalyl-L-2,3-diaminopropanoate biosynthesis: 2, 4
- vancomycin resistance II: 2, 1
- thiamine salvage III: 2, 0
- S-methyl-L-methionine cycle: 2, 1
- fosfomycin biosynthesis: 2, 1
- phosphinothricin tripeptide biosynthesis: 2, 1
- dehydrophos biosynthesis: 2, 1
- rhizocticin A and B biosynthesis: 2, 1
- phosalacine biosynthesis: 2, 1
- PWY-8067: 2, 1
- (S)-reticuline biosynthesis I: 2, 3
- L-tryptophan degradation VIII (to tryptophol): 2, 3
- L-tyrosine degradation II: 2, 3
- 4-hydroxyphenylpyruvate biosynthesis: 2, 3
- atromentin biosynthesis: 2, 3
- indole-3-acetate biosynthesis VI (bacteria): 2, 3
- pyruvate fermentation to lactate: 2, 3
- vancomycin resistance I: 2, 1
- 1,2-dichloroethane degradation: 2, 3
- 4-aminobutanoate degradation I: 2, 5
- 4-hydroxyphenylacetate degradation: 2, 3
- nicotine degradation I (pyridine pathway): 2, 5
- 4-aminobutanoate degradation II: 2, 5
- 2-aminoethylphosphonate degradation I: 2, 1
- glycine biosynthesis IV: 2, 1
- L-threonine degradation IV: 2, 1
- mannitol degradation I: 2, 2
- chitin degradation I (archaea): 2, 1
- D-mannose degradation I: 2, 1
- mannitol biosynthesis: 2, 1
- urea degradation I: 2, 3
- nitrate reduction II (assimilatory): 2, 4
- CDP-diacylglycerol biosynthesis II: 2, 1
- CDP-diacylglycerol biosynthesis I: 2, 1
- CDP-diacylglycerol biosynthesis III: 2, 1
- PWY3: 2, 2
- PWY-8120: 2, 4
- glycine biosynthesis I: 2, 1
- CDP-4-dehydro-3,6-dideoxy-D-glucose biosynthesis: 2, 4
- anthranilate degradation III (anaerobic): 2, 1
- 2-heptyl-3-hydroxy-4(1H)-quinolone biosynthesis: 2, 1
- aurachin RE biosynthesis: 2, 1
- aurachin A, B, C and D biosynthesis: 2, 1
- acridone alkaloid biosynthesis: 2, 4
- glycerol degradation II: 2, 1
- glycerol degradation V: 2, 3
- phosphatidylcholine resynthesis via glycerophosphocholine: 2, 3
- phospholipid remodeling (phosphatidylethanolamine, yeast): 2, 3
- PRPP biosynthesis: 2, 1
- ribose phosphorylation: 2, 2
- D-galactonate degradation: 2, 3
- pyrimidine ribonucleosides salvage III: 2, 1
- nitric oxide biosynthesis II (mammals): 2, 2
- canavanine biosynthesis: 2, 2
- formaldehyde oxidation VII (THF pathway): 2, 1
- 4-hydroxybenzoate biosynthesis IV (plants): 2, 3
- mevalonate degradation: 2, 0
- S-methyl-5'-thioadenosine degradation II: 2, 1
- 5'-deoxyadenosine degradation I: 2, 1
- aminopropanol phosphate biosynthesis II: 2, 2
- Rapoport-Luebering glycolytic shunt: 2, 2
- alginate degradation: 2, 1
- 2-deoxy-D-glucose 6-phosphate degradation: 2, 6
- oxalate degradation II: 2, 2
- trehalose degradation VI (periplasmic): 2, 1
- xylitol degradation: 2, 5
- L-histidine degradation III: 2, 2
- tetrahydrofolate salvage from 5,10-methenyltetrahydrofolate: 2, 2
- trans, trans-farnesyl diphosphate biosynthesis: 2, 1
- vitamin B6 degradation: 2, 2
- 4-aminobenzoate biosynthesis: 2, 5
- L-carnitine biosynthesis: 2, 3
- indole-3-acetate degradation II: 2, 1
- 3-dehydroquinate biosynthesis I: 2, 2
- scopoletin biosynthesis: 2, 1
- phenylpropanoids methylation (ice plant): 2, 1
- L-arginine degradation XII: 2, 4
- methyl phomopsenoate biosynthesis: 2, 1
- fructose degradation: 2, 3
- cyclohexanol degradation: 2, 4
- fucose degradation: 2, 2
- L-lysine degradation III: 2, 6
- dTDP-D-forosamine biosynthesis: 2, 4
- dTDP-3-acetamido-alpha-D-fucose biosynthesis: 2, 4
- dTDP-D-olivose, dTDP-D-oliose and dTDP-D-mycarose biosynthesis: 2, 4
- dTDP-L-olivose biosynthesis: 2, 4
- dTDP-L-mycarose biosynthesis: 2, 4
- dTDP-L-megosamine biosynthesis: 2, 4
- dTDP-D-beta-fucofuranose biosynthesis: 2, 4
- dTDP-6-deoxy-alpha-D-allose biosynthesis: 2, 4
- dTDP-beta-L-4-epi-vancosamine biosynthesis: 2, 4
- dTDP-beta-L-digitoxose biosynthesis: 2, 4
- dTDP-D-ravidosamine and dTDP-4-acetyl-D-ravidosamine biosynthesis: 2, 4
- glycerol degradation III: 2, 8
- quinate degradation II: 2, 2
- glycine betaine biosynthesis I (Gram-negative bacteria): 2, 3
- choline degradation I: 2, 3
- glycine betaine biosynthesis III (plants): 2, 3
- glycine betaine biosynthesis II (Gram-positive bacteria): 2, 3
- beta-alanine biosynthesis IV: 2, 3
- dimethylsulfoniopropanoate biosynthesis I (Wollastonia): 2, 3
- dimethylsulfoniopropanoate biosynthesis II (Spartina): 2, 3
- C20 prostanoid biosynthesis: 2, 3
- calystegine biosynthesis: 2, 3
- serotonin and melatonin biosynthesis: 2, 1
- biotin biosynthesis from 8-amino-7-oxononanoate II: 2, 1
- biotin biosynthesis from 8-amino-7-oxononanoate III: 2, 1
- thiamine diphosphate biosynthesis II (Bacillus): 2, 1
- thiamine diphosphate biosynthesis I (E. coli): 2, 1
- L-ascorbate degradation I (bacterial, anaerobic): 2, 4
- L-ascorbate degradation II (bacterial, aerobic): 2, 4
- phytate degradation I: 2, 2
- hydroxymethylpyrimidine salvage: 2, 1
- 6-hydroxymethyl-dihydropterin diphosphate biosynthesis V (Pyrococcus): 2, 1
- morphine biosynthesis: 2, 2
- L-selenocysteine biosynthesis I (bacteria): 2, 2
- L-selenocysteine biosynthesis II (archaea and eukaryotes): 2, 2
- 4-nitrotoluene degradation II: 2, 3
- 4-chloronitrobenzene degradation: 2, 3
- 2-amino-3-carboxymuconate semialdehyde degradation to glutaryl-CoA: 2, 3
- 2-amino-3-carboxymuconate semialdehyde degradation to 2-hydroxypentadienoate: 2, 3
- 2-aminophenol degradation: 2, 3
- L-rhamnose degradation III: 2, 5
- L-serine biosynthesis I: 2, 1
- L-arginine degradation II (AST pathway): 2, 6
- CMP-N-acetylneuraminate biosynthesis I (eukaryotes): 2, 3
- proline to cytochrome bo oxidase electron transfer: 2, 4
- (5R)-carbapenem carboxylate biosynthesis: 2, 4
- 4-toluenesulfonate degradation I: 2, 3
- toluene degradation to benzoyl-CoA (anaerobic): 2, 5
- L-sorbose degradation: 2, 2
- D-sorbitol degradation II: 2, 2
- chlorophyll a degradation I: 2, 1
- chlorophyll a degradation II: 2, 1
- chlorophyll a degradation III: 2, 1
- vanillin and vanillate degradation I: 2, 3
- vanillin and vanillate degradation II: 2, 3
- coenzyme M biosynthesis I: 2, 3
- adenosylcobinamideGDP salvage from cobinamide II: 2, 1
- formaldehyde oxidation II (glutathione-dependent): 2, 1
- protein S-nitrosylation and denitrosylation: 2, 1
- vitamin E biosynthesis (tocopherols): 2, 2
- vitamin E biosynthesis (tocotrienols): 2, 2
- candicidin biosynthesis: 2, 2
- vitamin K-epoxide cycle: 2, 1
- MQL6-NADH-OXIDO: 2, 1
- phosphatidylcholine biosynthesis III: 2, 3
- phosphatidylcholine biosynthesis IV: 2, 3
- phosphatidylcholine biosynthesis V: 2, 3
- FD-NADH-OXIDO: 2, 1
- galactolipid biosynthesis I: 2, 2
- nitrogen fixation I (ferredoxin): 2, 4
- polymyxin resistance: 2, 2
- glycogen biosynthesis II (from UDP-D-Glucose): 2, 1
- glycolate and glyoxylate degradation II: 2, 2
- glycolate and glyoxylate degradation III: 2, 2
- CDP-archaeol biosynthesis: 2, 2
- C25,25 CDP-archaeol biosynthesis: 2, 2
- coenzyme B/coenzyme M regeneration I (methanophenazine-dependent): 2, 1
- iso-bile acids biosynthesis II: 2, 2
- L-alanine biosynthesis III: 2, 5
- molybdopterin biosynthesis: 2, 5
- [2Fe-2S] iron-sulfur cluster biosynthesis: 2, 5
- tRNA-uridine 2-thiolation and selenation (bacteria): 2, 5
- bis(guanylyl molybdopterin) cofactor sulfurylation: 2, 5
- cytidylyl molybdenum cofactor sulfurylation: 2, 5
- INULIN-DEGRADATION: 2, 4
- brassinolide biosynthesis II: 2, 3
- brassinolide biosynthesis I: 2, 3
- LDH-ETF-PWY: 2, 8
- pyruvate fermentation to acetoin III: 1, 6
- acetaldehyde biosynthesis II: 1, 6
- pyruvate decarboxylation to acetyl CoA: 1, 6
- alkylnitronates degradation: 1, 2
- dipyrromethane cofactor biosynthesis: 1, 1
- iron reduction and absorption: 1, 0
- L-glutamate biosynthesis IV: 1, 9
- ascorbate recycling (cytosolic): 1, 1
- L-glutamine degradation II: 1, 9
- cyanate degradation: 1, 3
- guadinomine B biosynthesis: 1, 1
- D-malate degradation: 1, 1
- gentisate degradation II: 1, 1
- L-glutamate biosynthesis II: 1, 9
- L-glutamate biosynthesis III: 1, 9
- L-glutamate degradation X: 1, 9
- 5-oxo-L-proline metabolism: 1, 1
- trans-4-hydroxy-L-proline degradation II: 1, 3
- L-lyxonate degradation: 1, 3
- FeMo cofactor biosynthesis: 1, 2
- oxalate degradation IV: 1, 1
- UDP-alpha-D-glucuronate biosynthesis (from UDP-glucose): 1, 2
- glycine degradation (Stickland reaction): 1, 1
- glycine biosynthesis III: 1, 3
- L-alanine degradation I: 1, 3
- ansatrienin biosynthesis: 1, 3
- PWY-8072: 1, 3
- UDP-N-acetyl-D-galactosamine biosynthesis I: 1, 3
- UDP-2,3-diacetamido-2,3-dideoxy-alpha-D-mannuronate biosynthesis: 1, 1
- UDP-N-acetyl-alpha-D-galactosaminuronate biosynthesis: 1, 1
- PWY0-1601: 1, 0
- lupanine biosynthesis: 1, 0
- desferrioxamine E biosynthesis: 1, 0
- desferrioxamine B biosynthesis: 1, 0
- bisucaberin biosynthesis: 1, 0
- L-asparagine biosynthesis II: 1, 1
- L-asparagine degradation I: 1, 1
- PWY-8402: 1, 1
- beta-alanine biosynthesis III: 1, 1
- PWY-8419: 1, 3
- roseoflavin biosynthesis: 1, 1
- PWY4: 1, 0
- arginine dependent acid resistance: 1, 2
- L-arginine degradation III (arginine decarboxylase/agmatinase pathway): 1, 2
- putrescine biosynthesis I: 1, 2
- D-cycloserine biosynthesis: 1, 1
- PWY-8140: 1, 1
- betanidin degradation: 1, 1
- matairesinol biosynthesis: 1, 1
- sesamin biosynthesis: 1, 1
- justicidin B biosynthesis: 1, 1
- baicalein degradation (hydrogen peroxide detoxification): 1, 1
- xanthommatin biosynthesis: 1, 1
- formaldehyde oxidation IV (thiol-independent): 1, 1
- thiamine triphosphate metabolism: 1, 0
- FR-900098 and FR-33289 antibiotics biosynthesis: 1, 1
- staphyloferrin A biosynthesis: 1, 1
- L-homophenylalanine biosynthesis: 1, 3
- L-alanine degradation II (to D-lactate): 1, 1
- PWY-8274: 1, 1
- 4-aminobutanoate degradation IV: 1, 3
- N-methylpyrrolidone degradation: 1, 3
- nicotine degradation II (pyrrolidine pathway): 1, 3
- jadomycin biosynthesis: 1, 2
- L-cysteine degradation II: 1, 5
- 3-oxoadipate degradation: 1, 2
- 4-methylcatechol degradation (ortho cleavage): 1, 2
- glycerol-3-phosphate shuttle: 1, 1
- glycerol degradation I: 1, 3
- alginate biosynthesis I (algal): 1, 2
- alginate biosynthesis II (bacterial): 1, 2
- homoglutathione biosynthesis: 1, 1
- ergothioneine biosynthesis I (bacteria): 1, 1
- L-cysteine degradation III: 1, 4
- L-cysteine biosynthesis VIII (Thermococcus kodakarensis): 1, 3
- beta-alanine degradation I: 1, 2
- pyrimidine nucleobases salvage I: 1, 2
- prenylated FMNH2 biosynthesis: 1, 1
- L-glucose degradation: 1, 1
- 2-deoxy-D-ribose degradation I: 1, 3
- D-tagatose degradation: 1, 3
- L-histidine degradation IV: 1, 2
- imidazole-lactate degradation: 1, 2
- cannabinoid biosynthesis: 1, 1
- AC-BUT-COATRANS: 1, 4
- aldoxime degradation: 1, 1
- phenol degradation II (anaerobic): 1, 1
- CMP-2-keto-3-deoxy-D-glycero-D-galacto-nononate biosynthesis: 1, 1
- UDP-alpha-D-galacturonate biosynthesis I (from UDP-D-glucuronate): 1, 1
- L-ascorbate biosynthesis V (euglena, D-galacturonate pathway): 1, 1
- L-citrulline degradation: 1, 2
- S-methyl-5'-thioadenosine degradation IV: 1, 1
- S-methyl-5'-thioadenosine degradation I: 1, 1
- benzoate degradation II (aerobic and anaerobic): 1, 1
- L-threonine degradation II: 1, 1
- UDP-beta-L-arabinose biosynthesis I (from UDP-alpha-D-xylose): 1, 2
- D-arabinose degradation II: 1, 1
- succinoglycan biosynthesis: 1, 1
- Salmonella enterica serotype O:4 O antigen biosynthesis (group B1): 1, 1
- Salmonella enterica serotype O:8 O antigen biosynthesis: 1, 1
- Salmonella enterica serotype O:9 O antigen biosynthesis: 1, 1
- Salmonella enterica serotype O:3,10 O antigen biosynthesis: 1, 1
- Salmonella enterica serotype O:9,46 O antigen biosynthesis: 1, 1
- Salmonella enterica serotype O:2 O antigen biosynthesis: 1, 1
- Salmonella enterica serotype O:9,46,27 O antigen biosynthesis: 1, 1
- Porphyromonas gingivalis O-LPS antigen biosynthesis: 1, 1
- methylamine degradation II: 1, 1
- myo-inositol degradation I: 1, 4
- D-arabitol degradation: 1, 2
- geranyl diphosphate biosynthesis: 1, 1
- (3S)-linalool biosynthesis: 1, 1
- linalool biosynthesis I: 1, 1
- ipsdienol biosynthesis: 1, 1
- viridicatumtoxin biosynthesis: 1, 1
- (3R)-linalool biosynthesis: 1, 1
- taurine biosynthesis I: 1, 1
- taurine degradation III: 1, 3
- bacilysin biosynthesis: 1, 1
- chloramphenicol biosynthesis: 1, 4
- 3-dimethylallyl-4-hydroxybenzoate biosynthesis: 1, 1
- D-gluconate degradation: 1, 2
- caffeine degradation III (bacteria, via demethylation): 1, 6
- theophylline degradation: 1, 6
- androgen biosynthesis: 1, 1
- backdoor pathway of androgen biosynthesis: 1, 1
- 11-oxyandrogens biosynthesis: 1, 1
- D-glucuronate degradation I: 1, 1
- L-arginine degradation XI: 1, 0
- geranylgeranyl diphosphate biosynthesis: 1, 1
- fusicoccin A biosynthesis: 1, 1
- plaunotol biosynthesis: 1, 1
- paspaline biosynthesis: 1, 1
- brassicicene C biosynthesis: 1, 1
- ophiobolin F biosynthesis: 1, 1
- (S)-reticuline biosynthesis II: 1, 3
- ferrichrome A biosynthesis: 1, 1
- base-degraded thiamine salvage: 1, 1
- rutin degradation: 1, 1
- N-methyl-Δ1-pyrrolinium cation biosynthesis: 1, 1
- flavonoid biosynthesis: 1, 1
- xanthohumol biosynthesis: 1, 1
- chlorogenic acid biosynthesis II: 1, 1
- phaselate biosynthesis: 1, 1
- ferulate degradation: 1, 1
- caffeoylglucarate biosynthesis: 1, 1
- umbelliferone biosynthesis: 1, 1
- naringenin biosynthesis (engineered): 1, 1
- hydroxycinnamate sugar acid ester biosynthesis: 1, 1
- Amaryllidacea alkaloids biosynthesis: 1, 1
- flavonoid di-C-glucosylation: 1, 1
- methylglyoxal degradation II: 1, 2
- DIBOA-glucoside biosynthesis: 1, 2
- D-xylose degradation VI: 1, 3
- L-arabinose degradation V: 1, 3
- phenylethylamine degradation II: 1, 3
- styrene degradation: 1, 3
- phenylethanol degradation: 1, 3
- catechol degradation to 2-hydroxypentadienoate II: 1, 3
- protocatechuate degradation III (para-cleavage pathway): 1, 3
- 4-amino-3-hydroxybenzoate degradation: 1, 3
- 2,3-dihydroxybenzoate degradation: 1, 3
- L-ascorbate biosynthesis III: 1, 1
- 2-keto-L-gulonate biosynthesis: 1, 1
- D-galactose degradation II: 1, 0
- naphthalene degradation (aerobic): 1, 3
- carbaryl degradation: 1, 3
- (R,R)-butanediol degradation: 1, 2
- (R,R)-butanediol biosynthesis: 1, 2
- 5-hydroxymethylfurfural degradation: 1, 1
- furfural degradation: 1, 1
- D-arabinose degradation IV: 1, 1
- gallate biosynthesis: 1, 1
- quinate degradation I: 1, 1
- beta-pyrazole-1-ylalanine biosynthesis: 1, 3
- 8-amino-7-oxononanoate biosynthesis III: 1, 0
- 8-amino-7-oxononanoate biosynthesis II: 1, 0
- indolmycin biosynthesis: 1, 0
- phytate degradation II: 1, 2
- D-myo-inositol (1,3,4)-trisphosphate biosynthesis: 1, 2
- chondroitin sulfate degradation I (bacterial): 1, 1
- eumelanin biosynthesis: 1, 1
- berberine biosynthesis: 1, 3
- sanguinarine and macarpine biosynthesis: 1, 3
- palmatine biosynthesis: 1, 3
- dehydroscoulerine biosynthesis: 1, 3
- noscapine biosynthesis: 1, 3
- chelerythrine biosynthesis: 1, 3
- coptisine biosynthesis: 1, 3
- epiberberine biosynthesis: 1, 3
- 2-carboxy-1,4-naphthoquinol biosynthesis: 1, 1
- mimosine biosynthesis: 1, 3
- 2-aminoethylphosphonate degradation II: 1, 1
- UDP-N,N'-diacetylbacillosamine biosynthesis: 1, 2
- CMP-diacetamido-8-epilegionaminic acid biosynthesis: 1, 2
- nylon-6 oligomer degradation: 1, 3
- clavulanate biosynthesis: 1, 3
- 4-aminobenzoate biosynthesis II: 1, 1
- taurine degradation I: 1, 3
- propene degradation: 1, 1
- sulfolactate degradation I: 1, 1
- dibenzothiophene desulfurization: 1, 1
- two-component alkanesulfonate monooxygenase: 1, 1
- 3,8-divinyl-chlorophyllide a biosynthesis II (anaerobic): 1, 1
- 3,8-divinyl-chlorophyllide a biosynthesis III (aerobic, light independent): 1, 1
- aminopropanol phosphate biosynthesis I: 1, 1
- pyoverdine I biosynthesis: 1, 1
- rhizobactin 1021 biosynthesis: 1, 1
- ectoine degradation: 1, 1
- baumannoferrin biosynthesis: 1, 1
- sulfoacetaldehyde degradation II: 1, 3
- thiosulfate oxidation II (via tetrathionate): 1, 0
- pyridoxal 5'-phosphate biosynthesis II: 1, 2
- mycobactin biosynthesis: 1, 2
- fatty acid biosynthesis (plant mitochondria): 1, 2
- mupirocin biosynthesis: 1, 2
- bryostatin biosynthesis: 1, 2
- pederin biosynthesis: 1, 2
- PWY-8438: 1, 2
- L-glutamate biosynthesis V: 1, 1
- hydrogen oxidation II (aerobic, NAD): 1, 1
- hydrogen production II: 1, 1
- nitrate reduction VI (assimilatory): 1, 1
- PYR-ACCOA-FROX: 1, 1
- 2-oxobutanoate degradation II: 1, 3
- acyl carrier protein activation: 1, 1
- acyl carrier protein metabolism: 1, 1
- petrobactin biosynthesis: 1, 1
- NADH to cytochrome bo oxidase electron transfer II: 1, 8
- NADH to cytochrome bd oxidase electron transfer II: 1, 8
- nitrate reduction VIIIb (dissimilatory): 1, 8
- menaquinol-4 biosynthesis II: 1, 8
- protein citrullination: 1, 1
- i antigen and I antigen biosynthesis: 1, 1
- starch degradation IV: 1, 1
- diphthamide biosynthesis I (archaea): 1, 1
- diphthamide biosynthesis II (eukaryotes): 1, 1
- queuosine biosynthesis: 1, 1
- queuosine biosynthesis III (queuosine salvage): 1, 1
- ABH and Lewis epitopes biosynthesis from type 1 precursor disaccharide: 1, 1
- biosynthesis of Lewis epitopes (H. pylori): 1, 1
- lacto-series glycosphingolipids biosynthesis: 1, 1
- L-cysteine biosynthesis II (tRNA-dependent): 1, 1
- galactolipid biosynthesis II: 1, 1
- gala-series glycosphingolipids biosynthesis: 1, 1
- nitrogen fixation II (flavodoxin): 1, 4
- phospholipid remodeling (phosphatidylcholine, yeast): 1, 1
- diacylglycerol and triacylglycerol biosynthesis: 1, 1
- L-ascorbate biosynthesis I (L-galactose pathway): 1, 1
- enterobacterial common antigen biosynthesis: 1, 1
- H. pylori 26695 O-antigen biosynthesis: 1, 1
- Escherichia coli serotype O:86 O antigen biosynthesis: 1, 1
- Escherichia coli serotype O:104 O antigen biosynthesis: 1, 1
- Escherichia coli serotype O:9a O antigen biosynthesis: 1, 1
- Escherichia coli serotype O:77/Salmonella enterica serotype O:6,14 O antigen biosynthesis: 1, 1
- Salmonella enterica serotype O:18 O antigen biosynthesis: 1, 1
- Salmonella enterica serotype O:6,7 O antigen biosynthesis: 1, 1
- Escherichia coli serotype O:15 O antigen biosynthesis: 1, 1
- Escherichia coli serotype O:7 O antigen biosynthesis: 1, 1
- Escherichia coli serotype O:8 O antigen biosynthesis: 1, 1
- Escherichia coli serotype O:55/Salmonella enterica serotype O:50 O antigen biosynthesis: 1, 1
- Escherichia coli serotype O:56 O antigen biosynthesis: 1, 1
- Escherichia coli serotype O:107 O antigen biosynthesis: 1, 1
- Escherichia coli serotype O:117 O antigen biosynthesis: 1, 1
- Escherichia coli serotype O:111/Salmonella enterica serotype O:35 O antigen biosynthesis: 1, 1
- Escherichia coli serotype O:128 O antigen biosynthesis: 1, 1
- Escherichia coli serotype O:157/Salmonella enterica serotype O:30 O antigen biosynthesis: 1, 1
- Escherichia coli serotype O:152 O antigen biosynthesis: 1, 1
- Salmonella enterica serotype O:13 O antigen biosynthesis: 1, 1
- Escherichia coli serotype O:127 O antigen biosynthesis: 1, 1
- Shigella boydii serotype 6 O antigen biosynthesis: 1, 1
- Escherichia coli serotype O:169 O antigen biosynthesis: 1, 1
- Escherichia coli serotype O:183/Shigella boydii serotype O:10 O antigen biosynthesis: 1, 1
- Escherichia coli serotype O:21/Salmonella enterica serotype O:38 O antigen biosynthesis: 1, 1
- Salmonella enterica serotype O:39 O antigen biosynthesis: 1, 1
- Escherichia coli serotype O:71/Salmonella enterica serotype O:28ac O antigen biosynthesis: 1, 1
- Escherichia coli serotype O:51/Salmonella enterica serotype O:57 O antigen biosynthesis: 1, 1
- Escherichia coli serotype O:177 O antigen biosynthesis: 1, 1
- Escherichia coli serotype O:9 O antigen biosynthesis: 1, 1
- Escherichia coli serotype O:2 O antigen biosynthesis: 1, 1
- Escherichia coli serotype O:50 O antigen biosynthesis: 1, 1
- Escherichia coli serotype O:149/Shigella boydii serotype O1 O antigen biosynthesis: 1, 1
- Escherichia coli serotype O:52 O antigen biosynthesis: 1, 1
- Escherichia coli serotype O:49 O antigen biosynthesis: 1, 1
- 2-O-alpha-mannosyl-D-glycerate degradation: 1, 1
- malonate degradation I (biotin-independent): 1, 1
- pyruvate to cytochrome bo oxidase electron transfer: 1, 3
- pyruvate to cytochrome bd oxidase electron transfer: 1, 3
- L-malate degradation I: 1, 2
- retinol biosynthesis: 1, 1
- the visual cycle I (vertebrates): 1, 1
- 4-toluenecarboxylate degradation: 1, 4
- L-carnitine degradation I: 1, 4
- citrate lyase activation: 1, 4
- citrate degradation: 1, 4
- L-homomethionine biosynthesis: 1, 2
- dimethylsulfoniopropanoate biosynthesis III (algae and phytoplankton): 1, 2
- conversion of succinate to propanoate: 1, 4
- uracil degradation III: 1, 2
- hydrogen production I: 1, 3
- tRNA splicing I: 1, 0
- daidzin and daidzein degradation: 1, 2
- acetate formation from acetyl-CoA (succinate): 1, 1
- choline degradation III: 1, 2
- 5,6-dimethylbenzimidazole biosynthesis II (anaerobic): 1, 1
- PWY-8095: 1, 1
- PWY-8096: 1, 1
- PWY-8097: 1, 1
- sulfoquinovosyl diacylglycerides and sulfoquinovosyl glycerol degradation: 1, 2
- sulfoquinovose degradation III: 1, 0
- sulfoquinovose degradation V: 1, 0
- NADP-RED-FD-NADH: 1, 3
- NA-TRANSLOCATING-RNF: 1, 6
- (1,4)-beta-D-xylan degradation: 1, 2
- trehalose biosynthesis V: 1, 1

Biomass reaction Bacterial Gram-positive biomass reaction: 36.5027 H2O + 0.0051655 TPP + 0.0051655 Riboflavin + 41.3099 ATP + 0.0051655 NAD + 0.00729445 Fe2+ + 0.00729445 fe3 + 0.302882 L-Glutamate + 0.302882 L-Glutamine + 0.0051655 NADP + 0.0051655 CoA + 0.0434227 UTP + 0.0051655 FAD + 0.0051655 Pyridoxal phosphate + 0.131708 L-Methionine + 0.0051655 S-Adenosyl-L-methionine + 0.25153 L-Serine + 0.0051655 GSH + 0.065235 GTP + 0.172124 L-Aspartate + 0.310489 L-Alanine + 0.475006 Glycine + 0.37563 L-Lysine + 0.172124 L-Asparagine + 0.00729445 Sulfate + 0.224427 L-Arginine + 0.0401912 CTP + 0.063239 L-Tryptophan + 0.204457 L-Phenylalanine + 0.128855 L-Tyrosine + 0.216819 L-Threonine + 0.0660919 L-Cysteine + 0.0051655 Tetrahydrofolate + 0.0051655 10-Formyltetrahydrofolate + 0.0051655 5-Methyltetrahydrofolate + 0.403208 L-Leucine + 0.0142772 dATP + 0.0051655 Putrescine + 0.0950963 L-Histidine + 0.357086 L-Valine + 0.186864 L-Proline + 0.0277901 dGTP + 0.0051655 Spermidine + 0.0142772 TTP + 0.313818 L-Isoleucine + 0.0277901 dCTP + 0.0051655 Calomide + 0.00189232 Bactoprenyl diphosphate + 0.00729445 Co2+ + 0.0051655 Heme + 0.00729445 Mn2+ + 0.00729445 Zn2+ + 0.0051655 ACP + 0.00729445 Ca2+ + 0.00729445 Cu2+ + 0.00729445 K+ + 0.00729445 Cl- + 0.00729445 Mg + 0.00868943 phosphatidylethanolamine dioctadecanoyl + 0.00189232 glycerol teichoic acid (n=45), linked, unsubstituted + 0.00189232 glycerol teichoic acid (n=45), linked, glucose substituted + 0.00189232 glycerol teichoic acid (n=45), linked, D-ala substituted + 0.00868943 Diisoheptadecanoylphosphatidylethanolamine + 0.00868943 Dianteisoheptadecanoylphosphatidylethanolamine + 0.0051655 Siroheme + 0.00868943 Phosphatidylglycerol dioctadecanoyl + 0.00868943 Stearoylcardiolipin (B. subtilis) + 0.00868943 Diisoheptadecanoylphosphatidylglycerol + 0.00868943 Isoheptadecanoylcardiolipin (B. subtilis) + 0.00868943 Dianteisoheptadecanoylphosphatidylglycerol + 0.00868943 Anteisoheptadecanoylcardiolipin (B. subtilis) + 0.00189232 tcam + 0.00189232 Peptidoglycan polymer (n subunits) + 0.00189232 Stearoyllipoteichoic acid (n=24), linked, unsubstituted + 0.00189232 Isoheptadecanoyllipoteichoic acid (n=24), linked, unsubstituted + 0.00189232 Anteisoheptadecanoyllipoteichoic acid (n=24), linked, unsubstituted + 0.00189232 Stearoyllipoteichoic acid (n=24), linked, glucose substituted + 0.00189232 Isoheptadecanoyllipoteichoic acid (n=24), linked, glucose substituted + 0.00189232 Anteisoheptadecanoyllipoteichoic acid (n=24), linked, glucose substituted + 0.00189232 Stearoyllipoteichoic acid (n=24), linked, N-acetyl-D-glucosamine + 0.00189232 Isoheptadecanoyllipoteichoic acid (n=24), linked, N-acetyl-D-glucosamine + 0.00189232 Anteisoheptadecanoyllipoteichoic acid (n=24), linked, N-acetyl-D-glucosamine + 0.00189232 Stearoyllipoteichoic acid (n=24), linked, D-alanine substituted + 0.00189232 Isoheptadecanoyllipoteichoic acid (n=24), linked, D-alanine substituted + 0.00189232 Anteisoheptadecanoyllipoteichoic acid (n=24), linked, D-alanine substituted => 0.285899 PPi + 41.2497 Phosphate + 41.257 H+ + 41.257 ADP + 0.0051655 Dimethylbenzimidazole + 0.0051655 apo-ACP + 0.00756929 Peptidoglycan polymer (n-1 subunits) + 0.0051655 Cobinamide + Biomass